gapfilled (petemeng/metagenomics-best-practices): Alternate Carbon and Nitrogen source, Dipeptide Metabolism
Organism: an organism or community that the file does not name
13 reactions and 1 gene.
The model file names no subsystems; reactions are grouped by the subsystem or pathway that their identifiers have in BiGG, VMH, KEGG or MetaCyc, so a group may be only a fragment of its pathway.

reaction | equation | compartment | EC | gene rule | PMID
AMPTASEAH: Aminopeptidase  Ala His | L alaninylhistidine + H2O => L-Alanine + L-Histidine | cytosol | - | SGB_008__k141_10311_4 | -
AMPTASEAL: Aminopeptidase  Ala Leu | L alaninylleucine + H2O => L-Alanine + L-Leucine | cytosol | - | SGB_008__k141_10311_4 | -
LEULEULAPc: Hydrolysis of Leucylleucine in the small intestine for cellular uptake | H2O + Leucylleucine <=> 2 L-Leucine | cytosol | 3.4.13 | SGB_008__k141_10311_4 | -
AMPTASEAT: Aminopeptidase  Ala Thr | L alaninylthreonine + H2O => L-Alanine + L-Threonine | cytosol | - | SGB_008__k141_10311_4 | -
AMPTASEATRP: Aminopeptidase  Ala Trp | L alaninyltryptophan + H2O => L-Alanine + L-Tryptophan | cytosol | - | SGB_008__k141_10311_4 | -
AMPTASEGGLN: Aminopeptidase  Gly Gln | L glycinylglutamine + H2O => L-Glutamine + Glycine | cytosol | - | SGB_008__k141_10311_4 | -
AMPTASEGGLU: Aminopeptidase  Gly Glu | L glycinylglutamate + H2O => L-Glutamate + Glycine | cytosol | - | SGB_008__k141_10311_4 | -
AMPTASEGM: Aminopeptidase  Gly Met | L Glycinylmethionine + H2O => Glycine + L-Methionine | cytosol | - | SGB_008__k141_10311_4 | -
AMPTASEGS: Aminopeptidase  Gly Ser | L glycinylserine + H2O => Glycine + L-Serine | cytosol | - | SGB_008__k141_10311_4 | -
AMPTASEHG: Aminopeptidase  His Gly | H2O + L histidinylglycine => Glycine + L-Histidine | cytosol | - | SGB_008__k141_10311_4 | -
AMPTASEHH: Aminopeptidase  His His | H2O + L histidinylhistidine => 2 L-Histidine | cytosol | - | SGB_008__k141_10311_4 | -
GLYGLYCNc: Hydrolysis of glycylycine for uptake | Glycylglycine + H2O => 2 Glycine | cytosol | - | SGB_008__k141_10311_4 | -
GLYPHEHYc: Hydrolysis of glycylphenylalanine | Glycylphenylalanine + H2O => Glycine + L-Phenylalanine | cytosol | 3.4.11.2 | SGB_008__k141_10311_4 | -